A KEGG organism pathway
Organism: Acinetobacter baumannii 1656-2 (Prokaryotes > Bacteria > other Gammaproteobacteria > Acinetobacter)
Projected from a reference pathway through KEGG orthologs, so not all of it need apply to this organism.

[Reaction sequence 1]
Step 1: Acetyl-CoA + Oxaloacetate <=> Citrate. Citrate + CoA <=> Acetyl-CoA + H2O + Oxaloacetate (R00351, EC 2.3.3.1, 2.3.3.5). Catalysed by citrate synthase: ABK1_3014; 2-methylcitrate synthase: ABK1_0113.
Step 2: Citrate => Isocitrate. Citrate <=> cis-Aconitate + H2O (R01325, EC 4.2.1.3). Catalysed by aconitate hydratase: ABK1_0597; aconitate hydratase 2 / 2-methylisocitrate dehydratase: ABK1_1410. Then: Isocitrate <=> cis-Aconitate + H2O (R01900, EC 4.2.1.3). Catalysed by aconitate hydratase: ABK1_0597; aconitate hydratase 2 / 2-methylisocitrate dehydratase: ABK1_1410. Alternatively: Citrate <=> Isocitrate (R01324, EC 4.2.1.3). Catalysed by aconitate hydratase: ABK1_0597; aconitate hydratase 2 / 2-methylisocitrate dehydratase: ABK1_1410.
Step 3: Isocitrate => 2-Oxoglutarate. Isocitrate + NADP+ <=> Oxalosuccinate + NADPH + H+ (R01899, EC 1.1.1.42). Catalysed by isocitrate dehydrogenase: ABK1_2807, ABK1_2809. Then: Oxalosuccinate <=> 2-Oxoglutarate + CO2 (R00268, EC 1.1.1.42). Catalysed by isocitrate dehydrogenase: ABK1_2807, ABK1_2809. Alternatively: Isocitrate + NADP+ <=> 2-Oxoglutarate + CO2 + NADPH + H+ (R00267, EC 1.1.1.42). Catalysed by isocitrate dehydrogenase: ABK1_2807, ABK1_2809.
Step 4: 2-Oxoglutarate + Enzyme N6-(lipoyl)lysine => [Dihydrolipoyllysine-residue succinyltransferase] S-succinyldihydrolipoyllysine. 2-Oxoglutarate + Thiamin diphosphate <=> 3-Carboxy-1-hydroxypropyl-ThPP + CO2 (R00621, EC 1.2.4.2). Catalysed by 2-oxoglutarate dehydrogenase E1 component: ABK1_3009. Then: 3-Carboxy-1-hydroxypropyl-ThPP + Enzyme N6-(lipoyl)lysine <=> [Dihydrolipoyllysine-residue succinyltransferase] S-succinyldihydrolipoyllysine + Thiamin diphosphate (R03316, EC 1.2.4.2). Catalysed by 2-oxoglutarate dehydrogenase E1 component: ABK1_3009. Alternatively: 2-Oxoglutarate + Enzyme N6-(lipoyl)lysine <=> [Dihydrolipoyllysine-residue succinyltransferase] S-succinyldihydrolipoyllysine + CO2 (R01700, EC 1.2.4.2). Catalysed by 2-oxoglutarate dehydrogenase E1 component: ABK1_3009.
Step 5: [Dihydrolipoyllysine-residue succinyltransferase] S-succinyldihydrolipoyllysine => Succinyl-CoA + Enzyme N6-(dihydrolipoyl)lysine. Succinyl-CoA + Enzyme N6-(dihydrolipoyl)lysine <=> CoA + [Dihydrolipoyllysine-residue succinyltransferase] S-succinyldihydrolipoyllysine (R02570, EC 2.3.1.61). Catalysed by 2-oxoglutarate dehydrogenase E2 component (dihydrolipoamide succinyltransferase): ABK1_3008.
Step 6: Enzyme N6-(dihydrolipoyl)lysine => Enzyme N6-(lipoyl)lysine. Enzyme N6-(dihydrolipoyl)lysine + NAD+ <=> Enzyme N6-(lipoyl)lysine + NADH + H+ (R07618, EC 1.8.1.4). Catalysed by dihydrolipoyl dehydrogenase: ABK1_2197, ABK1_3007, ABK1_3237.
Step 7: Succinyl-CoA <=> Succinate. ATP + Succinate + CoA <=> ADP + Orthophosphate + Succinyl-CoA (R00405, EC 6.2.1.5). Catalysed by succinyl-CoA synthetase alpha subunit: ABK1_3005; succinyl-CoA synthetase beta subunit: ABK1_3006. Alternatively: Succinyl-CoA + Acetate <=> Acetyl-CoA + Succinate (R10343, EC 2.8.3.18). Catalysed by succinyl-CoA:acetate CoA-transferase: ABK1_3477.
Step 8: Succinate <=> Fumarate. Quinone + Succinate <=> Hydroquinone + Fumarate (R02164, EC 1.3.5.1). Catalysed by succinate dehydrogenase flavoprotein subunit: ABK1_3011; succinate dehydrogenase iron-sulfur subunit: ABK1_3010; succinate dehydrogenase cytochrome b subunit: ABK1_3013; succinate dehydrogenase membrane anchor subunit: ABK1_3012.
Step 9: Fumarate <=> (S)-Malate. (S)-Malate <=> Fumarate + H2O (R01082, EC 4.2.1.2). Catalysed by fumarate hydratase, class I: ABK1_0523; fumarate hydratase, class II: ABK1_2577.
Step 10: (S)-Malate => Oxaloacetate. (S)-Malate + NAD+ <=> Oxaloacetate + NADH + H+ (R00342, EC 1.1.1.37). Catalysed by malate dehydrogenase: ABK1_3272. Alternatively: (S)-Malate + Quinone <=> Oxaloacetate + Hydroquinone (R00361, EC 1.1.5.4). Catalysed by malate dehydrogenase (quinone): ABK1_0912.

[Reaction sequence 2]
Step 1: Oxaloacetate + Propanoyl-CoA <=> 2-Methylcitrate. 2-Methylcitrate + CoA <=> Propanoyl-CoA + Oxaloacetate + H2O (R00931, EC 2.3.3.5). Catalysed by 2-methylcitrate synthase: ABK1_0113.
Step 2: 2-Methylcitrate => 2-Methyl-trans-aconitate. 2-Methylcitrate <=> 2-Methyl-trans-aconitate + H2O (R11263, EC 4.2.1.117). Catalysed by 2-methylcitrate dehydratase (2-methyl-trans-aconitate forming): ABK1_0114.
Step 3: 2-Methyl-trans-aconitate <=> (Z)-But-2-ene-1,2,3-tricarboxylate (R11264, EC 5.3.3.-). Catalysed by 2-methylaconitate isomerase: ABK1_3064.
Step 4: (Z)-But-2-ene-1,2,3-tricarboxylate <=> (2S,3R)-3-Hydroxybutane-1,2,3-tricarboxylate. (2S,3R)-3-Hydroxybutane-1,2,3-tricarboxylate <=> (Z)-But-2-ene-1,2,3-tricarboxylate + H2O (R04425, EC 4.2.1.99). Catalysed by aconitate hydratase 2 / 2-methylisocitrate dehydratase: ABK1_1410; aconitate hydratase A / 2-methylisocitrate dehydratase: ABK1_0597.
Step 5: (2S,3R)-3-Hydroxybutane-1,2,3-tricarboxylate <=> Succinate. (2S,3R)-3-Hydroxybutane-1,2,3-tricarboxylate <=> Pyruvate + Succinate (R00409, EC 4.1.3.30). Catalysed by isocitrate/methylisocitrate lyase: ABK1_0994; methylisocitrate lyase: ABK1_0112.
Step 6: Succinate <=> Fumarate. Reaction R02164 (ABK1_3011, ABK1_3010, ABK1_3013, ABK1_3012), as in step 8 of reaction sequence 1.
Step 7: Fumarate <=> (S)-Malate. Reaction R01082 (ABK1_0523, ABK1_2577), as in step 9 of reaction sequence 1.
Step 8: (S)-Malate => Oxaloacetate. Reaction R00342 (ABK1_3272), as in step 10 of reaction sequence 1. Alternatively: Reaction R00361 (ABK1_0912), as in step 10 of reaction sequence 1.

[Reaction sequence 3]
Step 1: D-Fructose 6-phosphate + D-Glyceraldehyde 3-phosphate <=> D-Erythrose 4-phosphate + D-Xylulose 5-phosphate (R01067, EC 2.2.1.1). Catalysed by transketolase: ABK1_0955, ABK1_0956, ABK1_2025.
Step 2: D-Erythrose 4-phosphate + D-Fructose 6-phosphate <=> Sedoheptulose 7-phosphate + D-Glyceraldehyde 3-phosphate. Sedoheptulose 7-phosphate + D-Glyceraldehyde 3-phosphate <=> D-Erythrose 4-phosphate + D-Fructose 6-phosphate (R08575, EC 2.2.1.2). Catalysed by transaldolase: ABK1_1476.
Step 3: Sedoheptulose 7-phosphate + D-Glyceraldehyde 3-phosphate <=> D-Ribose 5-phosphate + D-Xylulose 5-phosphate (R01641, EC 2.2.1.1). Catalysed by transketolase: ABK1_0955, ABK1_0956, ABK1_2025.
Step 4: D-Xylulose 5-phosphate <=> D-Ribulose 5-phosphate. D-Ribulose 5-phosphate <=> D-Xylulose 5-phosphate (R01529, EC 5.1.3.1). Catalysed by ribulose-phosphate 3-epimerase: ABK1_0686.
Step 5: D-Ribulose 5-phosphate <=> D-Ribose 5-phosphate. D-Ribose 5-phosphate <=> D-Ribulose 5-phosphate (R01056, EC 5.3.1.6). Catalysed by ribose 5-phosphate isomerase A: ABK1_2493.

[Reaction sequence 4]
Step 1: Acetyl-CoA + Oxaloacetate <=> Citrate. Reaction R00351 (ABK1_3014, ABK1_0113), as in step 1 of reaction sequence 1.
Step 2: Citrate => cis-Aconitate. Reaction R01325 (ABK1_0597, ABK1_1410), as in step 2 of reaction sequence 1.
Step 3: cis-Aconitate => Isocitrate. Reaction R01900 (ABK1_0597, ABK1_1410), as in step 2 of reaction sequence 1.
Step 4: Isocitrate => Glyoxylate. Isocitrate <=> Succinate + Glyoxylate (R00479, EC 4.1.3.1). Catalysed by isocitrate/methylisocitrate lyase: ABK1_0994.
Step 5: Acetyl-CoA + Glyoxylate <=> (S)-Malate. (S)-Malate + CoA <=> Acetyl-CoA + H2O + Glyoxylate (R00472, EC 2.3.3.9). Catalysed by malate synthase: ABK1_2086.
Step 6: (S)-Malate <=> Oxaloacetate. Reaction R00342 (ABK1_3272), as in step 10 of reaction sequence 1.

[Reaction sequence 5]
Step 1: 3-Phospho-D-glycerate => 3-Phosphonooxypyruvate. 3-Phospho-D-glycerate + NAD+ <=> 3-Phosphonooxypyruvate + NADH + H+ (R01513, EC 1.1.1.95). Catalysed by D-3-phosphoglycerate dehydrogenase / 2-oxoglutarate reductase: ABK1_2356, ABK1_3401.
Step 2: 3-Phosphonooxypyruvate => O-Phospho-L-serine. O-Phospho-L-serine + 2-Oxoglutarate <=> 3-Phosphonooxypyruvate + L-Glutamate (R04173, EC 2.6.1.52). Catalysed by phosphoserine aminotransferase: ABK1_2913.
Step 3: O-Phospho-L-serine => L-Serine. O-Phospho-L-serine + H2O <=> L-Serine + Orthophosphate (R00582, EC 3.1.3.3). Catalysed by phosphoserine phosphatase: ABK1_3639; phosphoserine / homoserine phosphotransferase: ABK1_3076.

[Reaction sequence 6]
Step 1: L-Serine => O-Acetyl-L-serine. L-Serine + Acetyl-CoA <=> O-Acetyl-L-serine + CoA (R00586, EC 2.3.1.30). Catalysed by serine O-acetyltransferase: ABK1_1899, ABK1_1956.
Step 2: O-Acetyl-L-serine + Hydrogen sulfide => L-Cysteine. O-Acetyl-L-serine + Hydrogen sulfide <=> L-Cysteine + Acetate (R00897, EC 2.5.1.47). Catalysed by cysteine synthase: ABK1_0205.

[Reaction sequence 7]
Step 1: Acetyl-CoA <=> Acetyl phosphate. Acetyl-CoA + Orthophosphate <=> CoA + Acetyl phosphate (R00230, EC 2.3.1.8). Catalysed by phosphate acetyltransferase: ABK1_0524.
Step 2: Acetyl phosphate <=> Acetate. ATP + Acetate <=> ADP + Acetyl phosphate (R00315, EC 2.7.2.1). Catalysed by acetate kinase: ABK1_0525.

[Reaction sequence 8 (genes listed for only part of it)]
Step 1: CO2 + D-Ribulose 1,5-bisphosphate => 3-Phospho-D-glycerate. Reaction R00024. No gene is listed for this step.
Step 2: 3-Phospho-D-glycerate <=> 3-Phospho-D-glyceroyl phosphate. ATP + 3-Phospho-D-glycerate <=> ADP + 3-Phospho-D-glyceroyl phosphate (R01512, EC 2.7.2.3). Catalysed by phosphoglycerate kinase: ABK1_2049.
Step 3: 3-Phospho-D-glyceroyl phosphate <=> D-Glyceraldehyde 3-phosphate. D-Glyceraldehyde 3-phosphate + Orthophosphate + NAD+ <=> 3-Phospho-D-glyceroyl phosphate + NADH + H+ (R01061, EC 1.2.1.12). Catalysed by glyceraldehyde 3-phosphate dehydrogenase (phosphorylating): ABK1_1610, ABK1_2833.
Step 4: D-Glyceraldehyde 3-phosphate <=> Glycerone phosphate (R01015, EC 5.3.1.1). Catalysed by triosephosphate isomerase (TIM): ABK1_0373.
Step 5: D-Glyceraldehyde 3-phosphate + Glycerone phosphate <=> D-Fructose 1,6-bisphosphate. D-Fructose 1,6-bisphosphate <=> Glycerone phosphate + D-Glyceraldehyde 3-phosphate (R01068, EC 4.1.2.13). Catalysed by fructose-bisphosphate aldolase, class II: ABK1_2051.
Step 6: D-Fructose 1,6-bisphosphate => D-Fructose 6-phosphate. D-Fructose 1,6-bisphosphate + H2O <=> D-Fructose 6-phosphate + Orthophosphate (R00762, EC 3.1.3.11). Catalysed by fructose-1,6-bisphosphatase I: ABK1_2892.
Step 7: D-Fructose 6-phosphate + D-Glyceraldehyde 3-phosphate <=> D-Erythrose 4-phosphate + D-Xylulose 5-phosphate. Reaction R01067 (ABK1_0955, ABK1_0956, ABK1_2025), as in step 1 of reaction sequence 3.
Step 8: D-Erythrose 4-phosphate + Glycerone phosphate => Sedoheptulose 1,7-bisphosphate. Sedoheptulose 1,7-bisphosphate <=> Glycerone phosphate + D-Erythrose 4-phosphate (R01829, EC 4.1.2.13). Catalysed by fructose-bisphosphate aldolase, class II: ABK1_2051.
Step 9: From the product of step 7: D-Erythrose 4-phosphate + D-Fructose 6-phosphate <=> Sedoheptulose 7-phosphate + D-Glyceraldehyde 3-phosphate. Reaction R08575 (ABK1_1476), as in step 2 of reaction sequence 3.
Step 10: From the product of step 8: Sedoheptulose 1,7-bisphosphate => Sedoheptulose 7-phosphate. Reaction R01845. No gene is listed for this step.
Step 11: Sedoheptulose 7-phosphate + D-Glyceraldehyde 3-phosphate <=> D-Ribose 5-phosphate + D-Xylulose 5-phosphate. Reaction R01641 (ABK1_0955, ABK1_0956, ABK1_2025), as in step 3 of reaction sequence 3.
Step 12: D-Ribose 5-phosphate <=> D-Ribulose 5-phosphate. Reaction R01056 (ABK1_2493), as in step 5 of reaction sequence 3.
Step 13: From the product of step 11: D-Xylulose 5-phosphate <=> D-Ribulose 5-phosphate. Reaction R01529 (ABK1_0686), as in step 4 of reaction sequence 3.
Step 14: D-Ribulose 5-phosphate => D-Ribulose 1,5-bisphosphate. Reaction R01523. No gene is listed for this step.

[Reaction sequence 9 (genes listed for only part of it)]
Step 1: beta-D-Glucose 6-phosphate => D-Glucono-1,5-lactone 6-phosphate. Reaction R02736 or R10907. No gene is listed for this step.
Step 2: D-Glucono-1,5-lactone 6-phosphate => 6-Phospho-D-gluconate. D-Glucono-1,5-lactone 6-phosphate + H2O <=> 6-Phospho-D-gluconate (R02035, EC 3.1.1.31). Catalysed by 6-phosphogluconolactonase: ABK1_1490.
Step 3: 6-Phospho-D-gluconate => D-Ribulose 5-phosphate. Reaction R01528 or R10221. No gene is listed for this step.
Step 4: D-Ribulose 5-phosphate <=> D-Xylulose 5-phosphate. Reaction R01529 (ABK1_0686), as in step 4 of reaction sequence 3.
Step 5: From the product of step 3: D-Ribulose 5-phosphate <=> D-Ribose 5-phosphate. Reaction R01056 (ABK1_2493), as in step 5 of reaction sequence 3.
Step 6: D-Ribose 5-phosphate + D-Xylulose 5-phosphate <=> Sedoheptulose 7-phosphate + D-Glyceraldehyde 3-phosphate. Reaction R01641 (ABK1_0955, ABK1_0956, ABK1_2025), as in step 3 of reaction sequence 3.
Step 7: Sedoheptulose 7-phosphate + D-Glyceraldehyde 3-phosphate <=> D-Erythrose 4-phosphate + D-Fructose 6-phosphate. Reaction R08575 (ABK1_1476), as in step 2 of reaction sequence 3.
Step 8: D-Erythrose 4-phosphate + D-Xylulose 5-phosphate <=> D-Fructose 6-phosphate + D-Glyceraldehyde 3-phosphate. Reaction R01067 (ABK1_0955, ABK1_0956, ABK1_2025), as in step 1 of reaction sequence 3.
Step 9: D-Fructose 6-phosphate <=> alpha-D-Glucose 6-phosphate. alpha-D-Glucose 6-phosphate <=> D-Fructose 6-phosphate (R13199, EC 5.3.1.9). Catalysed by glucose-6-phosphate isomerase: ABK1_0102.
Step 10: alpha-D-Glucose 6-phosphate <=> beta-D-Glucose 6-phosphate (R02739, EC 5.3.1.9). Catalysed by glucose-6-phosphate isomerase: ABK1_0102.

[Reaction sequence 10 (genes listed for only part of it)]
Step 1: alpha-D-Glucose => alpha-D-Glucose 6-phosphate. Reaction R01786 or R02189 or R09085. No gene is listed for this step.
Step 2: alpha-D-Glucose 6-phosphate <=> D-Fructose 6-phosphate. Reaction R13199 (ABK1_0102), as in step 9 of reaction sequence 9.
Step 3: D-Fructose 6-phosphate => D-Fructose 1,6-bisphosphate. Reaction R00756 or R05805. No gene is listed for this step.
Step 4: D-Fructose 1,6-bisphosphate <=> Glycerone phosphate + D-Glyceraldehyde 3-phosphate. Reaction R01068 (ABK1_2051), as in step 5 of reaction sequence 8.
Step 5: Glycerone phosphate <=> D-Glyceraldehyde 3-phosphate. Reaction R01015 (ABK1_0373), as in step 4 of reaction sequence 8.
Step 6: D-Glyceraldehyde 3-phosphate <=> 3-Phospho-D-glyceroyl phosphate. Reaction R01061 (ABK1_1610, ABK1_2833), as in step 3 of reaction sequence 8.
Step 7: 3-Phospho-D-glyceroyl phosphate <=> 3-Phospho-D-glycerate. Reaction R01512 (ABK1_2049), as in step 2 of reaction sequence 8.
Step 8: 3-Phospho-D-glycerate <=> 2-Phospho-D-glycerate. 2-Phospho-D-glycerate <=> 3-Phospho-D-glycerate (R01518, EC 5.4.2.12). Catalysed by 2,3-bisphosphoglycerate-independent phosphoglycerate mutase: ABK1_0282.
Step 9: 2-Phospho-D-glycerate <=> Phosphoenolpyruvate. 2-Phospho-D-glycerate <=> Phosphoenolpyruvate + H2O (R00658, EC 4.2.1.11). Catalysed by enolase 1/2/3: ABK1_2474.
Step 10: Phosphoenolpyruvate => Pyruvate. Reaction R00200. No gene is listed for this step.

[Reaction sequence 11 (genes listed for only part of it)]
Step 1: beta-D-Glucose 6-phosphate => D-Glucono-1,5-lactone 6-phosphate. Reaction R02736. No gene is listed for this step.
Step 2: D-Glucono-1,5-lactone 6-phosphate => 6-Phospho-D-gluconate. Reaction R02035 (ABK1_1490), as in step 2 of reaction sequence 9.
Step 3: 6-Phospho-D-gluconate => 2-Dehydro-3-deoxy-6-phospho-D-gluconate. 6-Phospho-D-gluconate <=> 2-Dehydro-3-deoxy-6-phospho-D-gluconate + H2O (R02036, EC 4.2.1.12). Catalysed by phosphogluconate dehydratase: ABK1_0526.
Step 4: 2-Dehydro-3-deoxy-6-phospho-D-gluconate <=> D-Glyceraldehyde 3-phosphate + Pyruvate (R05605, EC 4.1.2.14). Catalysed by 2-dehydro-3-deoxyphosphogluconate aldolase / (4S)-4-hydroxy-2-oxoglutarate aldolase: ABK1_0527.

[Reaction sequence 12 (genes listed for only part of it)]
Step 1: Phosphoenolpyruvate => Oxaloacetate. Orthophosphate + Oxaloacetate <=> H2O + Phosphoenolpyruvate + CO2 (R00345, EC 4.1.1.31). Catalysed by phosphoenolpyruvate carboxylase: ABK1_3703.
Step 2: Oxaloacetate <=> (S)-Malate. Reaction R00343. No gene is listed for this step.
Step 3: (S)-Malate <=> Pyruvate + CO2. (S)-Malate + NADP+ <=> Pyruvate + CO2 + NADPH + H+ (R00216, EC 1.1.1.40). Catalysed by malate dehydrogenase (oxaloacetate-decarboxylating)(NADP+): ABK1_1584.
Step 4: Pyruvate => Phosphoenolpyruvate. Reaction R00206. No gene is listed for this step.

[Further reactions]
  Acetyl-CoA => Malonyl-CoA. ATP + Acetyl-CoA + HCO3- <=> ADP + Orthophosphate + Malonyl-CoA (R00742, EC 6.4.1.2). Catalysed by acetyl-CoA carboxylase, biotin carboxylase subunit: ABK1_2601; acetyl-CoA carboxylase carboxyl transferase subunit alpha: ABK1_0648; acetyl-CoA carboxylase carboxyl transferase subunit beta: ABK1_3169; acetyl-CoA carboxylase biotin carboxyl carrier protein: ABK1_2600; acetyl-CoA/propionyl-CoA/long-chain acyl-CoA carboxylase, biotin carboxylase, biotin carboxyl carrier protein: ABK1_1719.
  3-Hydroxypropionyl-CoA => Propenoyl-CoA. 3-Hydroxypropionyl-CoA <=> Propenoyl-CoA + H2O (R03045, EC 4.2.1.17). Catalysed by 3-hydroxyacyl-CoA dehydrogenase / enoyl-CoA hydratase / 3-hydroxybutyryl-CoA epimerase: ABK1_3154; 3-hydroxyacyl-CoA dehydrogenase / enoyl-CoA hydratase / 3-hydroxybutyryl-CoA epimerase / enoyl-CoA isomerase: ABK1_0349.
  Propanoyl-CoA => (S)-Methylmalonyl-CoA. ATP + Propanoyl-CoA + HCO3- <=> ADP + Orthophosphate + (S)-Methylmalonyl-CoA (R01859, EC 6.4.1.3). Catalysed by acetyl-CoA/propionyl-CoA/long-chain acyl-CoA carboxylase, biotin carboxylase, biotin carboxyl carrier protein: ABK1_1719.
  Crotonoyl-CoA <=> (S)-3-Hydroxybutanoyl-CoA. (S)-3-Hydroxybutanoyl-CoA <=> Crotonoyl-CoA + H2O (R03026, EC 4.2.1.17). Catalysed by 3-hydroxyacyl-CoA dehydrogenase / enoyl-CoA hydratase / 3-hydroxybutyryl-CoA epimerase: ABK1_3154; 3-hydroxyacyl-CoA dehydrogenase / enoyl-CoA hydratase / 3-hydroxybutyryl-CoA epimerase / enoyl-CoA isomerase: ABK1_0349.
  (S)-3-Hydroxybutanoyl-CoA <=> Acetoacetyl-CoA. (S)-3-Hydroxybutanoyl-CoA + NAD+ <=> Acetoacetyl-CoA + NADH + H+ (R01975, EC 1.1.1.35). Catalysed by 3-hydroxyacyl-CoA dehydrogenase / enoyl-CoA hydratase / 3-hydroxybutyryl-CoA epimerase: ABK1_3154; 3-hydroxyacyl-CoA dehydrogenase / enoyl-CoA hydratase / 3-hydroxybutyryl-CoA epimerase / enoyl-CoA isomerase: ABK1_0349.
  Acetoacetyl-CoA <=> Acetyl-CoA. 2 Acetyl-CoA <=> CoA + Acetoacetyl-CoA (R00238, EC 2.3.1.9). Catalysed by acetyl-CoA C-acetyltransferase: ABK1_1479, ABK1_2226, ABK1_3143, ABK1_3153.
  Pyruvate => Phosphoenolpyruvate. ATP + Pyruvate + H2O <=> AMP + Phosphoenolpyruvate + Orthophosphate (R00199, EC 2.7.9.2). Catalysed by pyruvate, water dikinase: ABK1_1323.
  Hydrogen peroxide => Oxygen. 2 Hydrogen peroxide <=> Oxygen + 2 H2O (R00009, EC 1.11.1.6). Catalysed by catalase: ABK1_1804, ABK1_1873, ABK1_2400, ABK1_3635.
  Glycine => L-Serine. 5,10-Methylenetetrahydrofolate + Glycine + H2O <=> Tetrahydrofolate + L-Serine (R00945, EC 2.1.2.1). Catalysed by glycine hydroxymethyltransferase: ABK1_1181.
  Glycine => Ammonia. Glycine + Tetrahydrofolate + NAD+ <=> 5,10-Methylenetetrahydrofolate + Ammonia + CO2 + NADH + H+ (R01221, EC 1.4.1.27). Catalysed by dihydrolipoyl dehydrogenase: ABK1_2197, ABK1_3007, ABK1_3237; glycine cleavage system H protein: ABK1_2037.
  (S)-Malate <=> Pyruvate. (S)-Malate + NAD+ <=> Pyruvate + CO2 + NADH + H+ (R00214, EC 1.1.1.38). Catalysed by malate dehydrogenase (oxaloacetate-decarboxylating): ABK1_0172.
  Acetate => Acetyl-CoA. ATP + Acetate + CoA <=> AMP + Diphosphate + Acetyl-CoA (R00235, EC 6.2.1.1). Catalysed by acetyl-CoA synthetase: ABK1_0137, ABK1_1342, ABK1_3555.
  10-Formyltetrahydrofolate => 5,10-Methenyltetrahydrofolate. 5,10-Methenyltetrahydrofolate + H2O <=> 10-Formyltetrahydrofolate + H+ (R01655, EC 3.5.4.9). Catalysed by methylenetetrahydrofolate dehydrogenase (NADP+) / methenyltetrahydrofolate cyclohydrolase: ABK1_2973.
  5,10-Methenyltetrahydrofolate => 5,10-Methylenetetrahydrofolate. 5,10-Methylenetetrahydrofolate + NADP+ <=> 5,10-Methenyltetrahydrofolate + NADPH (R01220, EC 1.5.1.5). Catalysed by methylenetetrahydrofolate dehydrogenase (NADP+) / methenyltetrahydrofolate cyclohydrolase: ABK1_2973.
  5,10-Methylenetetrahydrofolate => 5-Methyltetrahydrofolate. 5-Methyltetrahydrofolate + NAD+ <=> 5,10-Methylenetetrahydrofolate + NADH + H+ (R07168, EC 1.5.1.54). Catalysed by methylenetetrahydrofolate reductase (NADH): ABK1_1152, ABK1_2327.
  Propanoyl-CoA => Propenoyl-CoA. Electron-transferring flavoprotein + Propanoyl-CoA <=> Reduced electron-transferring flavoprotein + Propenoyl-CoA (R04432, EC 1.3.8.1). Catalysed by butyryl-CoA dehydrogenase: ABK1_0138.
  3-Oxopropanoate => Acetyl-CoA. 3-Oxopropanoate + CoA + NAD+ <=> Acetyl-CoA + CO2 + NADH + H+ (R00705, EC 1.2.1.18, 1.2.1.27). Catalysed by malonate-semialdehyde dehydrogenase (acetylating) / methylmalonate-semialdehyde dehydrogenase: ABK1_0135, ABK1_1249, ABK1_2739.
  3-Oxopropanoate => Acetyl-CoA. 3-Oxopropanoate + CoA + NADP+ <=> Acetyl-CoA + CO2 + NADPH + H+ (R00706, EC 1.2.1.18). Catalysed by malonate-semialdehyde dehydrogenase (acetylating) / methylmalonate-semialdehyde dehydrogenase: ABK1_0135, ABK1_1249, ABK1_2739.
  Dihydrolipoylprotein => Lipoylprotein. Dihydrolipoylprotein + NAD+ <=> Lipoylprotein + NADH + H+ (R03815, EC 1.8.1.4). Catalysed by dihydrolipoyl dehydrogenase: ABK1_2197, ABK1_3007, ABK1_3237.
  D-Ribose 5-phosphate <=> 5-Phospho-alpha-D-ribose 1-diphosphate. ATP + D-Ribose 5-phosphate <=> AMP + 5-Phospho-alpha-D-ribose 1-diphosphate (R01049, EC 2.7.6.1). Catalysed by ribose-phosphate pyrophosphokinase: ABK1_0826, ABK1_2330.
  2-Oxoglutarate <=> L-Glutamate. L-Glutamate + NADP+ + H2O <=> 2-Oxoglutarate + Ammonia + NADPH + H+ (R00248, EC 1.4.1.3). Catalysed by glutamate dehydrogenase (NAD(P)+): ABK1_3383.
  Pyruvate => Acetyl-CoA. Pyruvate + CoA + NAD+ <=> Acetyl-CoA + CO2 + NADH + H+ (R00209, EC 1.2.1.104). Catalysed by pyruvate dehydrogenase E1 component: ABK1_3576; dihydrolipoyl dehydrogenase: ABK1_2197, ABK1_3007, ABK1_3237; pyruvate dehydrogenase E2 component (dihydrolipoyllysine-residue acetyltransferase): ABK1_2196, ABK1_3575.
  Butanoyl-CoA => Crotonoyl-CoA. Butanoyl-CoA + FAD <=> FADH2 + Crotonoyl-CoA (R01175, EC 1.3.8.1). Catalysed by butyryl-CoA dehydrogenase: ABK1_0138.
  (S)-3-Hydroxybutanoyl-CoA <=> Acetoacetyl-CoA. (S)-3-Hydroxybutanoyl-CoA + NADP+ <=> Acetoacetyl-CoA + NADPH + H+ (R01976, EC 1.1.1.157). Catalysed by 3-hydroxybutyryl-CoA dehydrogenase: ABK1_1791, ABK1_1840.
  D-Glyceraldehyde 3-phosphate => 3-Phospho-D-glycerate. D-Glyceraldehyde 3-phosphate + NADP+ + H2O <=> 3-Phospho-D-glycerate + NADPH + H+ (R01058, EC 1.2.1.9). Catalysed by glyceraldehyde-3-phosphate dehydrogenase (NADP+): ABK1_0530.
  2-Oxoglutarate => Succinyl-CoA. 2-Oxoglutarate + CoA + NAD+ <=> Succinyl-CoA + CO2 + NADH + H+ (R08549, EC 1.2.1.105). Catalysed by 2-oxoglutarate dehydrogenase E1 component: ABK1_3009; dihydrolipoyl dehydrogenase: ABK1_2197, ABK1_3007, ABK1_3237; 2-oxoglutarate dehydrogenase E2 component (dihydrolipoamide succinyltransferase): ABK1_3008.
  alpha-D-Glucose 6-phosphate <=> beta-D-Fructose 6-phosphate (R02740, EC 5.3.1.9). Catalysed by glucose-6-phosphate isomerase: ABK1_0102.
  L-Serine => Ammonia + Pyruvate. L-Serine <=> Pyruvate + Ammonia (R00220, EC 4.3.1.17, 4.3.1.19). Catalysed by L-serine dehydratase: ABK1_1782; threonine dehydratase: ABK1_2494, ABK1_3094.
  D-Gluconic acid => 6-Phospho-D-gluconate. ATP + D-Gluconic acid <=> ADP + 6-Phospho-D-gluconate (R01737, EC 2.7.1.12). Catalysed by gluconokinase: ABK1_0529.
  Formaldehyde => Formate. S-Formylglutathione + H2O <=> Formate + Glutathione (R00527, EC 3.1.2.12). Catalysed by S-formylglutathione hydrolase: ABK1_0684.
  Formaldehyde => Formate. S-(Hydroxymethyl)glutathione + NAD+ <=> S-Formylglutathione + NADH + H+ (R06983, EC 1.1.1.284). Catalysed by S-(hydroxymethyl)glutathione dehydrogenase / alcohol dehydrogenase: ABK1_2267.

The pathway described above: Carbon metabolism - Acinetobacter baumannii 1656-2
KEGG pathway abx01200
Class: Pathway map

[Modules complete in this genome]
  Serine biosynthesis, glycerate-3P => serine (M00020)
  Cysteine biosynthesis, serine => cysteine (M00021)
  Citrate cycle, first carbon oxidation, oxaloacetate => 2-oxoglutarate (M00010)
  Citrate cycle, second carbon oxidation, 2-oxoglutarate => oxaloacetate (M00011)
  Glyoxylate cycle (M00012)
  PRPP biosynthesis, ribose-5P => PRPP (M00005)
  Pentose phosphate pathway, non-oxidative phase, fructose-6P => ribose-5P (M00007)
  Citrate cycle (TCA cycle, Krebs cycle) (M00009)
  Phosphate acetyltransferase-acetate kinase pathway, acetyl-CoA => acetate (M00579)
  CAM (Crassulacean acid metabolism), dark (M00168)
  Pyruvate oxidation, pyruvate => acetyl-CoA (M00307)
  Methylcitrate cycle (M00982)
